Pentose phosphate pathway in Halomonas xinjiangensis TRM 0175
Subsystem of EMBL GEMs Halomonas xinjiangensis TRM 0175, a genome-scale metabolic model of Halomonas xinjiangensis TRM 0175. It holds 12 reactions and 10 genes.
The model file names no subsystems; reactions are grouped by the subsystem or pathway that their identifiers have in BiGG, VMH, KEGG or MetaCyc, so a group may be only a fragment of its pathway.

1. Glucose 6-phosphate dehydrogenase (G6PDH2r), EC 1.1.1.49
   D-Glucose 6-phosphate + NADP+ <=> 6-phospho-D-glucono-1,5-lactone + H+ + NADPH  (cytosol)
   Genes: WP_043527547.1

2. 6-phosphogluconolactonase (PGL), EC 3.1.1.31
   6-phospho-D-glucono-1,5-lactone + H2O => 6-Phospho-D-gluconate + H+  (cytosol)
   Genes: WP_043527545.1

3. 6-phosphogluconate dehydratase (EDD), EC 4.2.1.12
   6-Phospho-D-gluconate => 2-Dehydro-3-deoxy-D-gluconate 6-phosphate + H2O  (cytosol)
   Genes: WP_043527536.1

4. 2-dehydro-3-deoxy-phosphogluconate aldolase (EDA), EC 4.1.2.55
   2-Dehydro-3-deoxy-D-gluconate 6-phosphate => Glyceraldehyde 3-phosphate + Pyruvate  (cytosol)
   Genes: WP_043527544.1

5. Transaldolase (TALA), EC 2.2.1.2
   Glyceraldehyde 3-phosphate + Sedoheptulose 7-phosphate <=> D-Erythrose 4-phosphate + D-Fructose 6-phosphate  (cytosol)
   Genes: WP_043529402.1

6. Transketolase (TKT2), EC 2.2.1.1
   D-Erythrose 4-phosphate + D-Xylulose 5-phosphate <=> D-Fructose 6-phosphate + Glyceraldehyde 3-phosphate  (cytosol)
   Genes: WP_043532721.1

7. Transketolase (TKT1), EC 2.2.1.1
   Alpha-D-Ribose 5-phosphate + D-Xylulose 5-phosphate <=> Glyceraldehyde 3-phosphate + Sedoheptulose 7-phosphate  (cytosol)
   Genes: WP_043532721.1

8. Phosphogluconate dehydrogenase (GND), EC 1.1.1.44
   6-Phospho-D-gluconate + NADP+ => CO2 + NADPH + D-Ribulose 5-phosphate  (cytosol)
   Genes: WP_043529462.1

9. Ribulose 5-phosphate 3-epimerase (RPE), EC 5.1.3.1
   D-Ribulose 5-phosphate <=> D-Xylulose 5-phosphate  (cytosol)
   Genes: WP_043530797.1

10. Ribose-5-phosphate isomerase (RPI), EC 5.3.1.6
   Alpha-D-Ribose 5-phosphate <=> D-Ribulose 5-phosphate  (cytosol)
   Genes: WP_043531320.1

11. Glucose 6 phosphate isomerase (G6PI), EC 5.3.1.9
   D-Glucose 6-phosphate <=> Beta D glucose 6 phosphate  (cytosol)
   Genes: WP_043530152.1

12. Beta-D-Glucose-6-phosphate NADP+ 1-oxoreductase (G6PBDH), EC 1.1.1.49
   NADP+ + Beta D glucose 6 phosphate => 6-phospho-D-glucono-1,5-lactone + H+ + NADPH  (cytosol)
   Genes: WP_043527547.1

Genes: WP_043527544.1, WP_043527536.1, WP_043527547.1, WP_043530152.1, WP_043529462.1, WP_043527545.1, WP_043530797.1, WP_043531320.1, WP_043529402.1, WP_043532721.1